# Pantothenate and CoA biosynthesis - Bifidobacterium longum subsp. infantis ATCC 15697 (Tokyo)
KEGG pathway blon00770
Organism: Bifidobacterium longum subsp. infantis ATCC 15697 (Tokyo) (Prokaryotes > Bacteria > Actinomycetota > Bifidobacterium)
Projected from a reference pathway through KEGG orthologs, so not all of it need apply to this organism.
Class: Metabolism > Metabolism of cofactors and vitamins

[Coenzyme A biosynthesis, pantothenate => CoA (module M00120, complete in this genome)]
(1) Pantothenate => D-4'-Phosphopantothenate. ATP + Pantothenate <=> ADP + D-4'-Phosphopantothenate (R03018, EC 2.7.1.33). Catalysed by type III pantothenate kinase: BLIJ_2089.
(2) D-4'-Phosphopantothenate => (R)-4'-Phosphopantothenoyl-L-cysteine. CTP + D-4'-Phosphopantothenate + L-Cysteine <=> CMP + Diphosphate + (R)-4'-Phosphopantothenoyl-L-cysteine (R04231, EC 6.3.2.5). Catalysed by phosphopantothenoylcysteine decarboxylase / phosphopantothenate---cysteine ligase: BLIJ_2088.
(3) (R)-4'-Phosphopantothenoyl-L-cysteine => Pantetheine 4'-phosphate. (R)-4'-Phosphopantothenoyl-L-cysteine <=> Pantetheine 4'-phosphate + CO2 (R03269, EC 4.1.1.36). Catalysed by phosphopantothenoylcysteine decarboxylase / phosphopantothenate---cysteine ligase: BLIJ_2088.
(4) Pantetheine 4'-phosphate <=> Dephospho-CoA. ATP + Pantetheine 4'-phosphate <=> Diphosphate + Dephospho-CoA (R03035, EC 2.7.7.3). Catalysed by pantetheine-phosphate adenylyltransferase: BLIJ_0411.
(5) Dephospho-CoA => CoA. ATP + Dephospho-CoA <=> ADP + CoA (R00130, EC 2.7.1.24). Catalysed by dephospho-CoA kinase: BLIJ_1812.

[Further reactions]
* L-Valine <=> 3-Methyl-2-oxobutanoic acid. L-Valine + 2-Oxoglutarate <=> 3-Methyl-2-oxobutanoic acid + L-Glutamate (R01214, EC 2.6.1.42). Catalysed by branched-chain amino acid aminotransferase: BLIJ_1629.
* 3-Aminopropanal => beta-Alanine. 3-Aminopropanal + NAD+ + H2O <=> beta-Alanine + NADH + H+ (R00904, EC 1.2.1.3). Catalysed by aldehyde dehydrogenase (NAD+): BLIJ_2033.
* CoA + Apo-[acyl-carrier protein] => Acyl-carrier protein + Adenosine 3',5'-bisphosphate. CoA + Apo-[acyl-carrier protein] <=> Adenosine 3',5'-bisphosphate + Acyl-carrier protein (R01625, EC 2.7.8.7). Catalysed by holo-[acyl-carrier protein] synthase: BLIJ_2356.
* Pyruvate => (S)-2-Acetolactate. (S)-2-Acetolactate + CO2 <=> 2 Pyruvate (R00226, EC 2.2.1.6). Catalysed by acetolactate synthase I/II/III large subunit: BLIJ_0406; acetolactate synthase I/III small subunit: BLIJ_0405.
* (S)-2-Acetolactate => (R)-2,3-Dihydroxy-3-methylbutanoate. (R)-2,3-Dihydroxy-3-methylbutanoate + NADP+ <=> (S)-2-Acetolactate + NADPH + H+ (R04439, EC 1.1.1.86). Catalysed by ketol-acid reductoisomerase: BLIJ_0133, BLIJ_0138.
* (R)-2,3-Dihydroxy-3-methylbutanoate => 3-Methyl-2-oxobutanoic acid. (R)-2,3-Dihydroxy-3-methylbutanoate <=> 3-Methyl-2-oxobutanoic acid + H2O (R04441, EC 4.2.1.9). Catalysed by dihydroxy-acid dehydratase: BLIJ_2211.
* Pantetheine => Pantetheine 4'-phosphate. ATP + Pantetheine <=> ADP + Pantetheine 4'-phosphate (R02971, EC 2.7.1.33). Catalysed by type III pantothenate kinase: BLIJ_2089.
* N-((R)-Pantothenoyl)-L-cysteine => (R)-4'-Phosphopantothenoyl-L-cysteine. ATP + N-((R)-Pantothenoyl)-L-cysteine <=> ADP + (R)-4'-Phosphopantothenoyl-L-cysteine (R04391, EC 2.7.1.33). Catalysed by type III pantothenate kinase: BLIJ_2089.

[Modules complete in this genome]
* Valine/isoleucine biosynthesis, pyruvate => valine / 2-oxobutanoate => isoleucine (M00019)
* Coenzyme A biosynthesis, pantothenate => CoA (M00120)
